# Phosphatidylethanolamine Biosynthesis PE(16:1(9Z)/20:3(8Z,11Z,14Z)) (SMP0015187, PW016059)

Organism: Homo sapiens
Category: Metabolite Pathway / Metabolic

## Description
Phosphatidylethanolamines (PE) are a class of phospholipids that incorporate a phosphoric acid headgroup into a diacylglycerol backbone. They are the second most abundant phospholipid in eukaryotic cell membranes, and contrary to phosphatidylcholine, it is concentrated with phosphatidylserine in the cell membrane's inner leaflet. In Homo sapiens, there exist two phosphatidylethanolamine biosynthesis pathways. In the visualization, all enzymes that are dark green in colour are membrane-localized. The first pathway synthesizes phosphatidylethanolamine from ethanolamine via the Kennedy pathway. First, the cytosol-localized enzyme choline/ethanolamine kinase catalyzes the conversion of choline into phosphocholine. Second, choline-phosphate cytidylyltransferase, localized to the endoplasmic reticulum membrane, catalyzes the conversion of phosphocholine to CDP-choline. Last, choline/ethanolaminephosphotransferase catalyzes phosphatidylcholine biosynthesis from CDP-choline. It requires either magnesium or manganese ions as cofactors. Phosphatidylethanolamine is also synthesized from phosphatidylserine at the mitochondrial inner membrane by phosphatidylserine decarboxylase. Phosphatidylserine, itself, is synthesized using a base-exchange reaction with phosphatidylcholine. This reaction is catalyzed by phosphatidylserine synthase which is located in the endoplasmic reticulum membrane.

## Steps
1. L-Serine + PC(16:1(9Z)/20:3(8Z,11Z,14Z)) => PS(16:1(9Z)/20:3(8Z,11Z,14Z)) + Choline; catalysed by Phosphatidylserine synthase 1 (PTDSS1); EC 2.7.8.-
2. PS(16:1(9Z)/20:3(8Z,11Z,14Z)) => PE(16:1(9Z)/20:3(8Z,11Z,14Z)) + Carbon dioxide; catalysed by Phosphatidylserine decarboxylase proenzyme (PISD)
3. Ethanolamine + Adenosine triphosphate => Adenosine diphosphate + Hydrogen Ion + O-Phosphoethanolamine; catalysed by Choline kinase alpha (CHKA); EC 2.7.1.82
4. Cytidine triphosphate + O-Phosphoethanolamine => CDP-Ethanolamine + Pyrophosphate; catalysed by Ethanolamine-phosphate cytidylyltransferase (PCYT2); EC 2.7.7.14
5. CDP-Ethanolamine + DG(16:1(9Z)/20:3(8Z,11Z,14Z)/0:0) => Cytidine monophosphate + PE(16:1(9Z)/20:3(8Z,11Z,14Z)); catalysed by Choline/ethanolaminephosphotransferase 1 (CEPT1)

## Linked pathways
Phosphatidylcholine Biosynthesis via PC(16:1(9Z)/20:3(8Z,11Z,14Z))

## Proteins
Phosphatidylserine synthase 1 (PTDSS1, P48651); Phosphatidylserine decarboxylase proenzyme (PISD, Q9UG56); Ethanolamine-phosphate cytidylyltransferase (PCYT2, Q99447); Choline/ethanolaminephosphotransferase 1 (CEPT1, Q9Y6K0); Choline kinase alpha (CHKA, P35790)

## Metabolites
Adenosine diphosphate; Adenosine triphosphate; CDP-Ethanolamine; Carbon dioxide; Choline; Cytidine monophosphate; Cytidine triphosphate; DG(16:1(9Z)/20:3(8Z,11Z,14Z)/0:0); Ethanolamine; Hydrogen Ion; L-Serine; O-Phosphoethanolamine; PC(16:1(9Z)/20:3(8Z,11Z,14Z)); PE(16:1(9Z)/20:3(8Z,11Z,14Z)); PS(16:1(9Z)/20:3(8Z,11Z,14Z)); Pyrophosphate

## References
PMID 22791820, PMID 10893425, PMID 19915674, PMID 1618328, PMID 16554811, PMID 15489334, PMID 9083101, PMID 14702039